Gut microbiome atlas model msp_1335: Fatty acid biosynthesis
Organism: Anaeromassilibacillus sp. An172 (metagenomic species pangenome msp_1335)
34 reactions.
The model file names no subsystems; reactions are grouped by the subsystem or pathway that their identifiers have in BiGG, VMH, KEGG or MetaCyc, so a group may be only a fragment of its pathway.

1. Acetyl-CoA:carbon-dioxide ligase (ADP-forming) (rxn00533), EC 6.4.1.2
   ATP + Acetyl-CoA + H2CO3 <-> ADP + Phosphate + H+ + Malonyl-CoA  (cytosol)

2. malonyl-ACP:[acyl-carrier-protein] transferase (rxn05465), EC 2.3.1.0, 2.3.1.39, 2.3.1.85, 2.3.1.86
   Malonyl-CoA + ACP <-> CoA + Malonyl-acyl-carrierprotein-  (cytosol)

3. Octanoyl-[acyl-carrier protein]:malonyl-[acyl-carrier-protein] (rxn05343), EC 2.3.1.41, 2.3.1.85, 2.3.1.86, 2.3.1.179, 2.3.1.180
   H+ + Octanoyl-ACP + Malonyl-acyl-carrierprotein- -> CO2 + 3-oxodecanoyl-acp + ACP  (cytosol)

4. (3R)-3-Hydroxydecanoyl-[acyl-carrier-protein]:NADP+ oxidoreductase (rxn05338), EC 1.1.1.100, 2.3.1.85, 2.3.1.86
   NADPH + H+ + 3-oxodecanoyl-acp -> NADP + (R)-3-Hydroxydecanoyl-[acyl-carrier protein]  (cytosol)

5. (3R)-3-Hydroxybutanoyl-[acyl-carrier-protein] hydro-lyase (rxn05333), EC 2.3.1.85, 2.3.1.86, 4.2.1.58, 4.2.1.60, 4.2.1.61
   (R)-3-Hydroxydecanoyl-[acyl-carrier protein] <-> H2O + (2E)-Decenoyl-[acp]  (cytosol)

6. Decanoyl-[acyl-carrier protein]:malonyl-CoA (rxn05327), EC 1.3.1.9, 2.3.1.86
   NADH + H+ + (2E)-Decenoyl-[acp] -> NAD + Decanoyl-ACP  (cytosol)

7. Decanoyl-[acyl-carrier protein]:malonyl-[acyl-carrier-protein] (rxn05348), EC 2.3.1.41, 2.3.1.85, 2.3.1.86, 2.3.1.179, 2.3.1.180
   H+ + Decanoyl-ACP + Malonyl-acyl-carrierprotein- -> CO2 + 3-oxododecanoyl-acp + ACP  (cytosol)

8. (3R)-3-Hydroxydodecanoyl-[acyl-carrier-protein]:NADP+ oxidoreductase (rxn05340), EC 1.1.1.100, 2.3.1.85, 2.3.1.86
   NADPH + H+ + 3-oxododecanoyl-acp -> NADP + D-3-Hydroxydodecanoyl-[acp]  (cytosol)

9. (3R)-3-Hydroxybutanoyl-[acyl-carrier-protein] hydro-lyase (rxn05331), EC 2.3.1.85, 2.3.1.86, 4.2.1.58, 4.2.1.60, 4.2.1.61
   D-3-Hydroxydodecanoyl-[acp] <-> H2O + (2E)-Dodecenoyl-[acp]  (cytosol)

10. Dodecanoyl-[acyl-carrier protein]:malonyl-CoA (rxn05324), EC 1.3.1.9, 2.3.1.86
   NADH + H+ + (2E)-Dodecenoyl-[acp] -> NAD + Dodecanoyl-ACP  (cytosol)

11. dodecanoyl-[acyl-carrier-protein]:malonyl-[acyl-carrier-protein] (rxn05345), EC 2.3.1.41, 2.3.1.85, 2.3.1.86, 2.3.1.179, 2.3.1.180
   H+ + Dodecanoyl-ACP + Malonyl-acyl-carrierprotein- -> CO2 + 3-oxotetradecanoyl-acp + ACP  (cytosol)

12. (3R)-3-Hydroxytetradecanoyl-[acyl-carrier-protein]:NADP+ (rxn05342), EC 1.1.1.100, 2.3.1.85, 2.3.1.86
   NADPH + H+ + 3-oxotetradecanoyl-acp -> NADP + HMA  (cytosol)

13. (3R)-3-Hydroxypalmitoyl-[acyl-carrier-protein] hydro-lyase (rxn05335), EC 2.3.1.85, 2.3.1.86, 4.2.1.61
   HMA <-> H2O + (2E)-Tetradecenoyl-[acp]  (cytosol)

14. Tetradecanoyl-[acyl-carrier protein]:malonyl-CoA (rxn05323), EC 1.3.1.9, 2.3.1.86
   NADH + H+ + (2E)-Tetradecenoyl-[acp] -> NAD + Myristoyl-ACP  (cytosol)

15. Tetradecanoyl-[acyl-carrier protein]:malonyl-[acyl-carrier-protein] (rxn05344), EC 2.3.1.41, 2.3.1.85, 2.3.1.86, 2.3.1.179, 2.3.1.180
   H+ + Myristoyl-ACP + Malonyl-acyl-carrierprotein- -> CO2 + 3-oxohexadecanoyl-acp + ACP  (cytosol)

16. (3R)-3-Hydroxypalmitoyl-[acyl-carrier-protein]:NADP+ oxidoreductase (rxn05336), EC 1.1.1.100, 2.3.1.85, 2.3.1.86
   NADPH + H+ + 3-oxohexadecanoyl-acp -> NADP + R-3-hydroxypalmitoyl-acyl-carrierprotein-  (cytosol)

17. (3R)-3-Hydroxypalmitoyl-[acyl-carrier-protein] hydro-lyase (rxn05332), EC 2.3.1.85, 2.3.1.86, 4.2.1.61
   R-3-hydroxypalmitoyl-acyl-carrierprotein- <-> H2O + (2E)-Hexadecenoyl-[acp]  (cytosol)

18. Hexadecanoyl-[acyl-carrier protein]:malonyl-CoA (rxn05328), EC 1.3.1.9, 2.3.1.86
   NADH + H+ + (2E)-Hexadecenoyl-[acp] -> NAD + hexadecanoyl-acp  (cytosol)

19. butyryl-[acyl-carrier protein]:malonyl-[acyl-carrier-protein] (rxn05346), EC 2.3.1.41, 2.3.1.85, 2.3.1.86, 2.3.1.179, 2.3.1.180
   H+ + Butyryl-ACP + Malonyl-acyl-carrierprotein- -> CO2 + 3-Oxohexanoyl-[acp] + ACP  (cytosol)

20. (3R)-3-Hydroxyhexanoyl-[acyl-carrier-protein]:NADP+ oxidoreductase (rxn05337), EC 1.1.1.100, 2.3.1.85, 2.3.1.86
   NADPH + H+ + 3-Oxohexanoyl-[acp] -> NADP + D-3-Hydroxyhexanoyl-[acp]  (cytosol)

21. (3R)-3-Hydroxybutanoyl-[acyl-carrier-protein] hydro-lyase (rxn05330), EC 2.3.1.85, 2.3.1.86, 4.2.1.58
   D-3-Hydroxyhexanoyl-[acp] <-> H2O + (2E)-Hexenoyl-[acp]  (cytosol)

22. Hexanoyl-[acyl-carrier protein]:malonyl-CoA (rxn05326), EC 1.3.1.9, 2.3.1.86
   NADH + H+ + (2E)-Hexenoyl-[acp] -> NAD + Hexanoyl-ACP  (cytosol)

23. hexanoyl-[acyl-carrier protein]:malonyl-[acyl-carrier-protein] (rxn05350), EC 2.3.1.41, 2.3.1.85, 2.3.1.86, 2.3.1.179, 2.3.1.180
   H+ + Hexanoyl-ACP + Malonyl-acyl-carrierprotein- -> CO2 + 3-oxooctanoyl-acp + ACP  (cytosol)

24. (3R)-3-Hydroxyoctanoyl-[acyl-carrier-protein]:NADP+ oxidoreductase (rxn05341), EC 1.1.1.100, 2.3.1.85, 2.3.1.86
   NADPH + H+ + 3-oxooctanoyl-acp -> NADP + (R)-3-Hydroxyoctanoyl-[acyl-carrier protein]  (cytosol)

25. (3R)-3-Hydroxybutanoyl-[acyl-carrier-protein] hydro-lyase (rxn05334), EC 2.3.1.85, 2.3.1.86, 4.2.1.58, 4.2.1.59, 4.2.1.61
   (R)-3-Hydroxyoctanoyl-[acyl-carrier protein] <-> H2O + (2E)-Octenoyl-[acp]  (cytosol)

26. Octanoyl-[acyl-carrier protein]:malonyl-CoA (rxn05325), EC 1.3.1.9, 2.3.1.86
   NADH + H+ + (2E)-Octenoyl-[acp] -> NAD + Octanoyl-ACP  (cytosol)

27. Acyl-[acyl-carrier-protein]:malonyl-[acyl-carrier-protein] (rxn05347), EC 2.3.1.41, 2.3.1.85, 2.3.1.86, 2.3.1.179, 2.3.1.180
   H+ + Malonyl-acyl-carrierprotein- + Acetyl-ACP -> CO2 + Acetoacetyl-ACP + ACP  (cytosol)

28. (3R)-3-Hydroxybutanoyl-[acyl-carrier protein]:NADP+ oxidoreductase (rxn05339), EC 1.1.1.100, 2.3.1.85, 2.3.1.86
   NADP + (R)-3-Hydroxybutanoyl-[acyl-carrier protein] <-> NADPH + H+ + Acetoacetyl-ACP  (cytosol)

29. Palmitate:CoA ligase (AMP-forming) (rxn00947), EC 6.2.1.3
   ATP + CoA + H+ + Palmitate -> PPi + AMP + Palmitoyl-CoA  (cytosol)

30. (3R)-3-Hydroxybutanoyl-[acyl-carrier-protein] hydro-lyase (rxn05329), EC 4.2.1.58
   (R)-3-Hydroxybutanoyl-[acyl-carrier protein] <-> H2O + But-2-enoyl-[acyl-carrier protein]  (cytosol)

31. Butyryl-[acyl-carrier protein]:malonyl-CoA (rxn05322), EC 1.3.1.9, 2.3.1.86
   NADH + H+ + But-2-enoyl-[acyl-carrier protein] -> NAD + Butyryl-ACP  (cytosol)

32. 3oxoacyl-acp reductase (c18:0) (rxn07577), EC 1.1.1.100
   NADPH + H+ + 3-Oxostearoyl-[acp] -> NADP + 3-Hydroxystearoyl-[acp]  (cytosol)

33. 3hydroxyacyl-acp dehydratase (c18:0) (rxn07578), EC 4.2.1.-
   H2O + (2E)-Octadecenoyl-[acp] -> 3-Hydroxystearoyl-[acp]  (cytosol)

34. rxn07579, EC 1.3.1.-
   NADH + H+ + (2E)-Octadecenoyl-[acp] -> NAD + Stearoyl-[acyl-carrier protein]  (cytosol)